# Microbial metabolism in diverse environments - Corynebacterium provencense (part 2 of 2)
KEGG pathway cpre01120
Organism: Corynebacterium provencense (Prokaryotes > Bacteria > Actinomycetota > Corynebacterium)
The steps and any description are KEGG's general ones. This genome's genes are matched to them by orthology.

## Further reactions
(S)-3-Hydroxybutanoyl-CoA <=> Acetoacetyl-CoA. (S)-3-Hydroxybutanoyl-CoA + NADP+ <=> Acetoacetyl-CoA + NADPH + H+ (R01976, EC 1.1.1.157). Catalysed by 3-hydroxybutyryl-CoA dehydrogenase: hbd, fadB2.
Oxaloacetate <=> Phosphoenolpyruvate. GTP + Oxaloacetate <=> GDP + Phosphoenolpyruvate + CO2 (R00431, EC 4.1.1.32). Catalysed by phosphoenolpyruvate carboxykinase (GTP): pckG_1 (Csp1_24850), pckG_2 (Csp1_25270).
Oxaloacetate <=> Phosphoenolpyruvate. ITP + Oxaloacetate <=> IDP + Phosphoenolpyruvate + CO2 (R00726, EC 4.1.1.32). Catalysed by phosphoenolpyruvate carboxykinase (GTP): pckG_1, pckG_2.
L-Glutamate <=> L-Glutamine. 2 L-Glutamate + NADP+ <=> L-Glutamine + 2-Oxoglutarate + NADPH + H+ (R00114, EC 1.4.1.13). Catalysed by glutamate synthase (NADPH) large chain: gltA, gltB; glutamate synthase (NADPH) small chain: gltD.
2-Oxoglutarate <=> Succinyl-CoA. 2-Oxoglutarate + CoA + NAD+ <=> Succinyl-CoA + CO2 + NADH + H+ (R08549, EC 1.2.1.105). Catalysed by dihydrolipoyl dehydrogenase: lpd, Csp1_18970; multifunctional 2-oxoglutarate metabolism enzyme: odhA (Csp1_10100).
L-Glutamate <=> 4-Aminobutanoate. L-Glutamate <=> 4-Aminobutanoate + CO2 (R00261, EC 4.1.1.15). Catalysed by glutamate decarboxylase: gadB (Csp1_26910).
4-Aminobutanoate <=> Succinate semialdehyde. 4-Aminobutanoate + 2-Oxoglutarate <=> Succinate semialdehyde + L-Glutamate (R01648, EC 2.6.1.19). Catalysed by 4-aminobutyrate aminotransferase / (S)-3-amino-2-methylpropionate transaminase / 5-aminovalerate transaminase: gabT.
L-Glutamate <=> L-Glutamyl-tRNA(Glu). tRNA(Glu) + L-Glutamate + ATP <=> L-Glutamyl-tRNA(Glu) + Diphosphate + AMP (R05578, EC 6.1.1.17). Catalysed by glutamyl-tRNA synthetase: gltX_1 (Csp1_03980), gltX_2 (Csp1_11010).
L-Glutamyl-tRNA(Glu) <=> (S)-4-Amino-5-oxopentanoate. L-Glutamyl-tRNA(Glu) + NADPH + H+ <=> (S)-4-Amino-5-oxopentanoate + tRNA(Glu) + NADP+ (R04109, EC 1.2.1.70). Catalysed by glutamyl-tRNA reductase: hemA (Csp1_05230).
(S)-4-Amino-5-oxopentanoate <=> 5-Aminolevulinate. 5-Aminolevulinate <=> (S)-4-Amino-5-oxopentanoate (R02272, EC 5.4.3.8). Catalysed by glutamate-1-semialdehyde 2,1-aminomutase: hemL_1 (Csp1_05300), hemL_2 (Csp1_11120).
5-Aminolevulinate <=> Porphobilinogen. 2 5-Aminolevulinate <=> Porphobilinogen + 2 H2O (R00036, EC 4.2.1.24). Catalysed by porphobilinogen synthase: hemB (Csp1_05260).
Porphobilinogen <=> Hydroxymethylbilane. 4 Porphobilinogen + H2O <=> Hydroxymethylbilane + 4 Ammonia (R00084, EC 2.5.1.61). Catalysed by hydroxymethylbilane synthase: hemC (Csp1_05240).
Hydroxymethylbilane <=> Uroporphyrinogen III. Hydroxymethylbilane <=> Uroporphyrinogen III + H2O (R03165, EC 4.2.1.75). Catalysed by uroporphyrinogen-III synthase: Csp1_06130; uroporphyrinogen III methyltransferase / synthase: nasF (Csp1_05250).
Uroporphyrinogen III <=> Precorrin 2. 2 S-Adenosyl-L-methionine + Uroporphyrinogen III <=> 2 S-Adenosyl-L-homocysteine + Precorrin 2 (R03194, EC 2.1.1.107). Catalysed by uroporphyrin-III C-methyltransferase / precorrin-2 dehydrogenase / sirohydrochlorin ferrochelatase: cysG (Csp1_06140); uroporphyrin-III C-methyltransferase: sumT (Csp1_11980); uroporphyrinogen III methyltransferase / synthase: nasF.
Precorrin 2 <=> Sirohydrochlorin. Precorrin 2 + NAD+ <=> Sirohydrochlorin + NADH + H+ (R03947, EC 1.3.1.76). Catalysed by uroporphyrin-III C-methyltransferase / precorrin-2 dehydrogenase / sirohydrochlorin ferrochelatase: cysG.
Isocitrate <=> Glyoxylate. Isocitrate <=> Succinate + Glyoxylate (R00479, EC 4.1.3.1). Catalysed by isocitrate/methylisocitrate lyase: aceA.
3-Phospho-D-glycerate <=> 3-Phosphonooxypyruvate. 3-Phospho-D-glycerate + NAD+ <=> 3-Phosphonooxypyruvate + NADH + H+ (R01513, EC 1.1.1.95). Catalysed by D-3-phosphoglycerate dehydrogenase / 2-oxoglutarate reductase: serA (Csp1_10850).
D-Fructose 6-phosphate <=> D-Fructose 1,6-bisphosphate. Diphosphate + D-Fructose 6-phosphate <=> Orthophosphate + D-Fructose 1,6-bisphosphate (R00764, EC 2.7.1.90). Catalysed by ATP-dependent phosphofructokinase / diphosphate-dependent phosphofructokinase: pfkA.
D-Ribose 5-phosphate <=> 5-Phospho-alpha-D-ribose 1-diphosphate. ATP + D-Ribose 5-phosphate <=> AMP + 5-Phospho-alpha-D-ribose 1-diphosphate (R01049, EC 2.7.6.1). Catalysed by ribose-phosphate pyrophosphokinase: prs (Csp1_09060).
L-Serine <=> O-Acetyl-L-serine. L-Serine + Acetyl-CoA <=> O-Acetyl-L-serine + CoA (R00586, EC 2.3.1.30). Catalysed by serine O-acetyltransferase: cysE (Csp1_21360).
Hydrogen sulfide + O-Acetyl-L-serine <=> Acetate + L-Cysteine. O-Acetyl-L-serine + Hydrogen sulfide <=> L-Cysteine + Acetate (R00897, EC 2.5.1.47). Catalysed by cysteine synthase: cysK (Csp1_21350).
L-Serine <=> 5,10-Methylenetetrahydromethanopterin. L-Serine + 5,6,7,8-Tetrahydromethanopterin <=> 5,10-Methylenetetrahydromethanopterin + Glycine + H2O (R09099, EC 2.1.2.1). Catalysed by glycine hydroxymethyltransferase: glyA1.
2-Phospho-D-glycerate <=> 3-Phospho-D-glycerate (R01518, EC 5.4.2.11). Catalysed by 2,3-bisphosphoglycerate-dependent phosphoglycerate mutase: gpmA_1 (Csp1_05130).
alpha-D-Glucose 6-phosphate <=> beta-D-Fructose 6-phosphate (R02740, EC 5.3.1.9). Catalysed by glucose-6-phosphate isomerase: pgi.
3-Fumarylpyruvate <=> Fumarate + Pyruvate. 3-Fumarylpyruvate + H2O <=> Fumarate + Pyruvate (R01085, EC 3.7.1.5). Catalysed by acylpyruvate hydrolase: Csp1_22310.
Methylamine <=> Formaldehyde. Methylamine + H2O + 2 Amicyanin <=> Formaldehyde + Ammonia + 2 Reduced amicyanin + 2 H+ (R00606, EC 1.4.9.1). Catalysed by methylamine dehydrogenase light chain: mauA (Csp1_26450).
D-Gluconic acid <=> 6-Phospho-D-gluconate. ATP + D-Gluconic acid <=> ADP + 6-Phospho-D-gluconate (R01737, EC 2.7.1.12). Catalysed by gluconokinase: Csp1_21500, Csp1_26180, Csp1_26190.
L-Aspartate 4-semialdehyde <=> (2S,4S)-4-Hydroxy-2,3,4,5-tetrahydrodipicolinate. L-Aspartate 4-semialdehyde + Pyruvate <=> (2S,4S)-4-Hydroxy-2,3,4,5-tetrahydrodipicolinate + H2O (R10147, EC 4.3.3.7). Catalysed by 4-hydroxy-tetrahydrodipicolinate synthase: dapA_1 (Csp1_12190), dapA_2 (Csp1_19740).
Pimeloyl-CoA <=> 6-Carboxyhex-2-enoyl-CoA. Pimeloyl-CoA + NAD+ <=> 6-Carboxyhex-2-enoyl-CoA + NADH + H+ (R05311, EC 1.3.1.62). Catalysed by pimeloyl-CoA dehydrogenase large subunit: Csp1_16980.
3-Hydroxypimeloyl-CoA <=> 3-Oxopimeloyl-CoA. 3-Hydroxypimeloyl-CoA + NAD+ <=> 3-Oxopimeloyl-CoA + NADH + H+ (R05305, EC 1.1.1.35). Catalysed by 3-hydroxyacyl-CoA dehydrogenase / enoyl-CoA hydratase / 3-hydroxybutyryl-CoA epimerase: fadJ.
Xanthine <=> Urate. Xanthine + NAD+ + H2O <=> Urate + NADH + H+ (R02103, EC 1.17.1.4). Catalysed by xanthine dehydrogenase small subunit: cdhB (Csp1_03560); xanthine dehydrogenase large subunit: xdhA (Csp1_03550), pucD (Csp1_18440).
5-Hydroxyisourate <=> 5-Hydroxy-2-oxo-4-ureido-2,5-dihydro-1H-imidazole-5-carboxylate. 5-Hydroxyisourate + H2O <=> 5-Hydroxy-2-oxo-4-ureido-2,5-dihydro-1H-imidazole-5-carboxylate (R06601, EC 3.5.2.17). Catalysed by 5-hydroxyisourate hydrolase: hiuH (Csp1_02950).
5-Hydroxy-2-oxo-4-ureido-2,5-dihydro-1H-imidazole-5-carboxylate <=> (S)-Allantoin. 5-Hydroxy-2-oxo-4-ureido-2,5-dihydro-1H-imidazole-5-carboxylate <=> (S)-Allantoin + CO2 (R06604, EC 4.1.1.97). Catalysed by 2-oxo-4-hydroxy-4-carboxy-5-ureidoimidazoline decarboxylase: pucL (Csp1_02940), uao (Csp1_20880).
(S)-Allantoin <=> Allantoate. (S)-Allantoin + H2O <=> Allantoate (R02425, EC 3.5.2.5). Catalysed by allantoinase: allB (Csp1_03190).
Allantoate <=> (S)-Ureidoglycolate + Urea. Allantoate + H2O <=> (S)-Ureidoglycolate + Urea (R02422, EC 3.5.3.4). Catalysed by allantoicase: alc (Csp1_03180).
Urea <=> HCO3- + Ammonia. Urea + 2 H2O <=> HCO3- + 2 Ammonia (R13420, EC 3.5.1.5). Catalysed by urease subunit alpha: ureC (Csp1_03420); urease subunit beta: ureB (Csp1_03410); urease subunit gamma: ureA (Csp1_03390).
Ammonia <=> L-Glutamine. ATP + L-Glutamate + Ammonia <=> ADP + Orthophosphate + L-Glutamine (R00253, EC 6.3.1.2). Catalysed by glutamine synthetase: glnA_1 (Csp1_16950), glnA_2 (Csp1_17160).
(S)-Allantoin <=> (R)(-)-Allantoin (R03925, EC 5.1.99.3). Catalysed by allantoin racemase: Csp1_03230.
Urate <=> 5-Hydroxyisourate. Urate + NADH + H+ + Oxygen <=> 5-Hydroxyisourate + NAD+ + H2O (R09514, EC 1.14.13.113). Catalysed by FAD-dependent urate hydroxylase: hpyO (Csp1_03170).
Acrylic acid <=> Acrylamide. Acrylic acid + Ammonia <=> Acrylamide + H2O (R05551, EC 3.5.1.4). Catalysed by amidase: amiB2_1 (Csp1_14690), amiB2_2 (Csp1_25370), gatA_2 (Csp1_26700), aam_3 (Csp1_26710).
3'-Phosphoadenylyl sulfate <=> Adenylyl sulfate. 3'-Phosphoadenylyl sulfate + H2O <=> Adenylyl sulfate + Orthophosphate (R00508, EC 3.1.3.7). Catalysed by 3'(2'), 5'-bisphosphate nucleotidase: cysQ (Csp1_20630).
O-Succinyl-L-homoserine + Hydrogen sulfide <=> L-Homocysteine + Succinate (R01288, EC 2.5.1.48). Catalysed by cystathionine gamma-synthase: metB (Csp1_01940).
Thiosulfate <=> Sulfite. Thiosulfate + Cyanide ion <=> Sulfite + Thiocyanate (R01931, EC 2.8.1.1). Catalysed by thiosulfate/3-mercaptopyruvate sulfurtransferase: sseB_1 (Csp1_01880), sseA (Csp1_07520), sseB_2 (Csp1_23620).
D-Glucose 1-phosphate <=> UDP-glucose. UTP + D-Glucose 1-phosphate <=> Diphosphate + UDP-glucose (R00289, EC 2.7.7.9). Catalysed by UTP--glucose-1-phosphate uridylyltransferase: gtaB (Csp1_08630).
UDP-glucose <=> UDP-glucuronate. UDP-glucose + H2O + 2 NAD+ <=> UDP-glucuronate + 2 NADH + 2 H+ (R00286, EC 1.1.1.22). Catalysed by UDPglucose 6-dehydrogenase: rkpK (Csp1_27370).
O-Phospho-L-serine <=> L-Serine. O-Phospho-L-serine + H2O <=> L-Serine + Orthophosphate (R00582, EC 3.1.3.3). Catalysed by phosphoserine phosphatase: serB2 (Csp1_20200).
Ethanol <=> Acetaldehyde. Ethanol + NADP+ <=> Acetaldehyde + NADPH + H+ (R00746, EC 1.1.1.2). Catalysed by alcohol dehydrogenase (NADP+): adhA_1 (Csp1_16960).
Ethanol <=> Acetaldehyde. Ethanol + NAD+ <=> Acetaldehyde + NADH + H+ (R00754, EC 1.1.1.1). Catalysed by alcohol dehydrogenase, propanol-preferring: adh (Csp1_01990), adhA_2 (Csp1_19430).
D-Fructose 1-phosphate <=> Glycerone phosphate. D-Fructose 1-phosphate <=> Glycerone phosphate + D-Glyceraldehyde (R02568, EC 4.1.2.13). Catalysed by fructose-bisphosphate aldolase, class II: fba.
beta-D-Glucose <=> beta-D-Glucose 6-phosphate. ATP + beta-D-Glucose <=> ADP + beta-D-Glucose 6-phosphate (R01600, EC 2.7.1.2). Catalysed by glucokinase: glkA (Csp1_16720).
beta-D-Glucose <=> beta-D-Glucose 6-phosphate. Polyphosphate + beta-D-Glucose <=> Polyphosphate + beta-D-Glucose 6-phosphate (R02187, EC 2.7.1.63). Catalysed by polyphosphate glucokinase: ppgK (Csp1_12710).
alpha-D-Glucose <=> alpha-D-Glucose 6-phosphate. ATP + alpha-D-Glucose <=> ADP + alpha-D-Glucose 6-phosphate (R01786, EC 2.7.1.2). Catalysed by glucokinase: glkA.
alpha-D-Glucose <=> alpha-D-Glucose 6-phosphate. Polyphosphate + alpha-D-Glucose <=> Polyphosphate + alpha-D-Glucose 6-phosphate (R02189, EC 2.7.1.63). Catalysed by polyphosphate glucokinase: ppgK.
Benzoyl phosphate <=> Benzoate. Benzoyl phosphate + H2O <=> Benzoate + Orthophosphate (R01421, EC 3.6.1.7). Catalysed by acylphosphatase: acyP (Csp1_11310).
Pyridoxine <=> Pyridoxal. Pyridoxine + NADP+ <=> Pyridoxal + NADPH + H+ (R01708, EC 1.1.1.65). Catalysed by pyridoxine 4-dehydrogenase: yhdN_3 (Csp1_02610).
Pyridoxamine <=> Pyridoxal. Pyridoxamine + H2O + Oxygen <=> Pyridoxal + Ammonia + Hydrogen peroxide (R01710, EC 1.4.3.5). Catalysed by pyridoxamine 5'-phosphate oxidase: pdxH (Csp1_03020).
Pyridoxine <=> Pyridoxal. Pyridoxine + Oxygen <=> Pyridoxal + Hydrogen peroxide (R01711, EC 1.4.3.5). Catalysed by pyridoxamine 5'-phosphate oxidase: pdxH.
L-Homoserine <=> O-Phospho-L-homoserine. ATP + L-Homoserine <=> ADP + O-Phospho-L-homoserine (R01771, EC 2.7.1.39). Catalysed by homoserine kinase: thrB_1 (Csp1_10240).
O-Phospho-L-homoserine <=> L-Threonine. O-Phospho-L-homoserine + H2O <=> L-Threonine + Orthophosphate (R01466, EC 4.2.3.1). Catalysed by threonine synthase: thrC (Csp1_13270).
L-Homoserine <=> L-Aspartate 4-semialdehyde. L-Homoserine + NAD+ <=> L-Aspartate 4-semialdehyde + NADH + H+ (R01773, EC 1.1.1.3). Catalysed by homoserine dehydrogenase: hom (Csp1_10230).
L-Homoserine <=> L-Aspartate 4-semialdehyde. L-Homoserine + NADP+ <=> L-Aspartate 4-semialdehyde + NADPH + H+ (R01775, EC 1.1.1.3). Catalysed by homoserine dehydrogenase: hom.
L-Homoserine <=> O-Succinyl-L-homoserine. Succinyl-CoA + L-Homoserine <=> CoA + O-Succinyl-L-homoserine (R01777, EC 2.3.1.46). Catalysed by homoserine O-acetyltransferase/O-succinyltransferase: metX_1 (Csp1_07130), metX_2 (Csp1_14560).
(4R,7R)-4-Isopropenyl-7-methyl-2-oxo-oxepanone <=> (3R)-6-Hydroxy-3-isopropenyl-heptanoate. (4R,7R)-4-Isopropenyl-7-methyl-2-oxo-oxepanone + H2O <=> (3R)-6-Hydroxy-3-isopropenyl-heptanoate (R06390, EC 3.1.1.83). Catalysed by epsilon-lactone hydrolase: mlhB (Csp1_23990).
epsilon-Caprolactone <=> 6-Hydroxyhexanoic acid. epsilon-Caprolactone + H2O <=> 6-Hydroxyhexanoic acid (R03751, EC 3.1.1.83). Catalysed by epsilon-lactone hydrolase: mlhB.
N-Succinyl-LL-2,6-diaminoheptanedioate <=> LL-2,6-Diaminoheptanedioate. N-Succinyl-LL-2,6-diaminoheptanedioate + H2O <=> Succinate + LL-2,6-Diaminoheptanedioate (R02734, EC 3.5.1.18). Catalysed by succinyl-diaminopimelate desuccinylase: dapE_1 (Csp1_09940).
LL-2,6-Diaminoheptanedioate <=> meso-2,6-Diaminoheptanedioate (R02735, EC 5.1.1.7). Catalysed by diaminopimelate epimerase: dapF (Csp1_12420).
meso-2,6-Diaminoheptanedioate <=> L-Lysine. meso-2,6-Diaminoheptanedioate <=> L-Lysine + CO2 (R00451, EC 4.1.1.20). Catalysed by diaminopimelate decarboxylase: lysA_1 (Csp1_04600), lysA_2 (Csp1_10220).
D-Fructose <=> D-Fructose 1-phosphate. Protein N(pi)-phospho-L-histidine + D-Fructose <=> Protein histidine + D-Fructose 1-phosphate (R03232, EC 2.7.1.202). Catalysed by fructose PTS system EIIBC or EIIC component: fruA (Csp1_08310).
D-Allose 6-phosphate <=> D-Allulose 6-phosphate (R09030, EC 5.3.1.6). Catalysed by ribose 5-phosphate isomerase B: rpiB.
(2E)-5-Methylhexa-2,4-dienoyl-CoA <=> 3-Hydroxy-5-methylhex-4-enoyl-CoA. (2E)-5-Methylhexa-2,4-dienoyl-CoA + H2O <=> 3-Hydroxy-5-methylhex-4-enoyl-CoA (R08093, EC 4.2.1.17). Catalysed by enoyl-CoA hydratase: echA8; 3-hydroxyacyl-CoA dehydrogenase / enoyl-CoA hydratase / 3-hydroxybutyryl-CoA epimerase: fadJ.
3-Hydroxy-5-methylhex-4-enoyl-CoA <=> 5-Methyl-3-oxo-4-hexenoyl-CoA. 3-Hydroxy-5-methylhex-4-enoyl-CoA + NAD+ <=> 5-Methyl-3-oxo-4-hexenoyl-CoA + NADH + H+ (R08094, EC 1.1.1.35). Catalysed by 3-hydroxyacyl-CoA dehydrogenase: hbd; 3-hydroxyacyl-CoA dehydrogenase / enoyl-CoA hydratase / 3-hydroxybutyryl-CoA epimerase: fadJ.
O-Phospho-L-serine <=> 3-Phosphonooxypyruvate. O-Phospho-L-serine + 2-Oxoglutarate <=> 3-Phosphonooxypyruvate + L-Glutamate (R04173, EC 2.6.1.52). Catalysed by phosphoserine aminotransferase: serC (Csp1_20910).
2,3,4,5-Tetrahydrodipicolinate <=> (2S,4S)-4-Hydroxy-2,3,4,5-tetrahydrodipicolinate. 2,3,4,5-Tetrahydrodipicolinate + NAD+ + H2O <=> (2S,4S)-4-Hydroxy-2,3,4,5-tetrahydrodipicolinate + NADH + H+ (R04198, EC 1.17.1.8). Catalysed by 4-hydroxy-tetrahydrodipicolinate reductase: dapB (Csp1_12170).
2,3,4,5-Tetrahydrodipicolinate <=> (2S,4S)-4-Hydroxy-2,3,4,5-tetrahydrodipicolinate. 2,3,4,5-Tetrahydrodipicolinate + NADP+ + H2O <=> (2S,4S)-4-Hydroxy-2,3,4,5-tetrahydrodipicolinate + NADPH + H+ (R04199, EC 1.17.1.8). Catalysed by 4-hydroxy-tetrahydrodipicolinate reductase: dapB.
2,3,4,5-Tetrahydrodipicolinate <=> N-Succinyl-2-L-amino-6-oxoheptanedioate. Succinyl-CoA + 2,3,4,5-Tetrahydrodipicolinate + H2O <=> CoA + N-Succinyl-2-L-amino-6-oxoheptanedioate (R04365, EC 2.3.1.117). Catalysed by 2,3,4,5-tetrahydropyridine-2,6-dicarboxylate N-succinyltransferase: dapD (Csp1_09920).
N-Succinyl-LL-2,6-diaminoheptanedioate <=> N-Succinyl-2-L-amino-6-oxoheptanedioate. N-Succinyl-LL-2,6-diaminoheptanedioate + 2-Oxoglutarate <=> N-Succinyl-2-L-amino-6-oxoheptanedioate + L-Glutamate (R04475, EC 2.6.1.17). Catalysed by acetylornithine/N-succinyldiaminopimelate aminotransferase: argD (Csp1_15270); N-succinyldiaminopimelate aminotransferase: dapC (Csp1_21240).
Chloroacetaldehyde <=> Chloroacetic acid. Chloroacetaldehyde + NAD+ + H2O <=> Chloroacetic acid + NADH + H+ (R05286, EC 1.2.1.3). Catalysed by aldehyde dehydrogenase (NAD+): alkH.
Chloroacetic acid <=> Glycolate. Chloroacetic acid + H2O <=> Glycolate + Hydrochloric acid (R05287, EC 3.8.1.2). Catalysed by 2-haloacid dehalogenase: dhlB (Csp1_18540).
trans-3-Chloro-2-propene-1-ol <=> trans-3-Chloroallyl aldehyde. trans-3-Chloro-2-propene-1-ol + NAD+ <=> trans-3-Chloroallyl aldehyde + NADH + H+ (R05233, EC 1.1.1.1). Catalysed by alcohol dehydrogenase, propanol-preferring: adh, adhA_2.
trans-3-Chloroallyl aldehyde <=> trans-3-Chloroacrylic acid. trans-3-Chloroallyl aldehyde + H2O <=> trans-3-Chloroacrylic acid + 2 H+ (R05237, EC 1.2.1.3). Catalysed by aldehyde dehydrogenase (NAD+): alkH.
cis-3-Chloro-2-propene-1-ol <=> cis-3-Chloroallyl aldehyde. cis-3-Chloro-2-propene-1-ol + NAD+ <=> cis-3-Chloroallyl aldehyde + NADH + H+ (R05234, EC 1.1.1.1). Catalysed by alcohol dehydrogenase, propanol-preferring: adh, adhA_2.
cis-3-Chloroallyl aldehyde <=> cis-3-Chloroacrylic acid. cis-3-Chloroallyl aldehyde + H2O <=> cis-3-Chloroacrylic acid + 2 H+ (R05238, EC 1.2.1.3). Catalysed by aldehyde dehydrogenase (NAD+): alkH.
Phenylpropanoate <=> cis-3-(Carboxy-ethyl)-3,5-cyclo-hexadiene-1,2-diol. Phenylpropanoate + Oxygen + NADH + H+ <=> cis-3-(Carboxy-ethyl)-3,5-cyclo-hexadiene-1,2-diol + NAD+ (R06782, EC 1.14.12.19). Catalysed by 3-phenylpropionate/trans-cinnamate dioxygenase ferredoxin reductase component: hcaD.
Urea-1-carboxylate <=> CO2. Urea-1-carboxylate + H2O <=> 2 CO2 + 2 Ammonia (R00005, EC 3.5.1.54). Catalysed by allophanate hydrolase: atzF (Csp1_19580).
(4S,7R)-4-Isopropenyl-7-methyl-2-oxo-oxepanone <=> (3S)-6-Hydroxy-3-isopropenyl-heptanoate. (4S,7R)-4-Isopropenyl-7-methyl-2-oxo-oxepanone + H2O <=> (3S)-6-Hydroxy-3-isopropenyl-heptanoate (R06392, EC 3.1.1.83). Catalysed by epsilon-lactone hydrolase: mlhB.
1-Hydroxymethylnaphthalene <=> 1-Naphthaldehyde. 1-Hydroxymethylnaphthalene + NAD+ <=> 1-Naphthaldehyde + NADH + H+ (R06917, EC 1.1.1.1). Catalysed by alcohol dehydrogenase, propanol-preferring: adh, adhA_2.
(2-Naphthyl)methanol <=> 2-Naphthaldehyde. (2-Naphthyl)methanol + NAD+ <=> 2-Naphthaldehyde + NADH + H+ (R06927, EC 1.1.1.1). Catalysed by alcohol dehydrogenase, propanol-preferring: adh, adhA_2.
2-Phenylacetamide <=> Phenylacetic acid. 2-Phenylacetamide + H2O <=> Phenylacetic acid + Ammonia (R02540, EC 3.5.1.4). Catalysed by amidase: amiB2_1, amiB2_2, gatA_2, aam_3.
Thiobenzamide <=> Thiobenzamide S-oxide. Thiobenzamide + Oxygen + NADPH + H+ <=> Thiobenzamide S-oxide + NADP+ + H2O (R07836, EC 1.14.13.-). Catalysed by monooxygenase: Csp1_22420.
Thiobenzamide S-oxide <=> Thiobenzamide S,S-dioxide. Thiobenzamide S-oxide + NADPH + H+ + Oxygen <=> Thiobenzamide S,S-dioxide + NADP+ + H2O (R07837, EC 1.14.13.-). Catalysed by monooxygenase: Csp1_22420.
Benzamide <=> Benzoate. Benzamide + H2O <=> Benzoate + Ammonia (R05590, EC 3.5.1.4). Catalysed by amidase: amiB2_1, amiB2_2, gatA_2, aam_3.
Trinitrotoluene <=> 4-Hydroxylamino-2,6-dinitrotoluene. Trinitrotoluene + 2 NADPH + 2 H+ <=> 4-Hydroxylamino-2,6-dinitrotoluene + 2 NADP+ + H2O (R08014, EC 1.-.-.-). Catalysed by N-ethylmaleimide reductase: nemA_1 (Csp1_01100), nemA_2 (Csp1_24240).
Trinitrotoluene <=> 4-Hydroxylamino-2,6-dinitrotoluene. Trinitrotoluene + 2 NADH + 2 H+ <=> 4-Hydroxylamino-2,6-dinitrotoluene + 2 NAD+ + H2O (R08017, EC 1.-.-.-). Catalysed by N-ethylmaleimide reductase: nemA_1, nemA_2.
Trinitrotoluene <=> 2-Hydroxylamino-4,6-dinitrotoluene. Trinitrotoluene + 2 NADH + 2 H+ <=> 2-Hydroxylamino-4,6-dinitrotoluene + 2 NAD+ + H2O (R08042, EC 1.-.-.-). Catalysed by N-ethylmaleimide reductase: nemA_1, nemA_2.
Methanesulfonic acid <=> Sulfite. Methanesulfonic acid + Reduced FMN + Oxygen <=> FMN + Sulfite + H2O + Formaldehyde (R10206, EC 1.14.14.34, 1.14.14.5). Catalysed by FMN reductase: msuE (Csp1_20790); alkanesulfonate monooxygenase: ssuD_1 (Csp1_00080), ssuD_2 (Csp1_01310), msuD (Csp1_23740).
Guanidine <=> Carboxyguanidine. ATP + Guanidine + HCO3- <=> ADP + Orthophosphate + Carboxyguanidine (R13626, EC 6.3.4.26). Catalysed by urea/guanidine carboxylase: accA1_3 (Csp1_19630), kipI (Csp1_26490).
Carboxyguanidine <=> Urea-1-carboxylate. Carboxyguanidine + H2O <=> Urea-1-carboxylate + Ammonia (R13628, EC 3.5.1.140). Catalysed by carboxyguanidine deiminase: Csp1_19650; carboxyguanidine deiminase: Csp1_19640.

## Other genes on the map
rutA (Csp1_05980): Pyrimidine monooxygenase RutA [K17228; EC 1.14.14.35]

## Modules complete in this genome
Pentose phosphate pathway (Pentose phosphate cycle) (M00004)
Pentose phosphate pathway, oxidative phase, glucose-6P => ribulose-5P (M00006)
Pentose phosphate pathway, non-oxidative phase, fructose-6P => ribose-5P (M00007)
Phosphate acetyltransferase-acetate kinase pathway, acetyl-CoA => acetate (M00579)
CAM (Crassulacean acid metabolism), dark (M00168)
Methylcitrate cycle (M00982)
